# Metabolic pathways - Electrophorus electricus (electric eel) (part 13 of 14)
KEGG pathway eee01100
Organism: Electrophorus electricus (electric eel) (Eukaryotes > Animals > Fishes > Gymnotiformes)
Derived from the reference map by orthology, which does not show that the pathway is active here.

Further reactions:
* D-myo-Inositol 1,3-bisphosphate <=> Inositol 1-phosphate. D-myo-Inositol 1,3-bisphosphate + H2O <=> Inositol 1-phosphate + Orthophosphate (R03330, EC 3.1.3.64). Catalysed by myotubularin: mtm1.
* Protein lysine <=> Procollagen 5-hydroxy-L-lysine. Protein lysine + 2-Oxoglutarate + Oxygen <=> Procollagen 5-hydroxy-L-lysine + Succinate + CO2 (R03376, EC 1.14.11.4). Catalysed by procollagen-lysine,2-oxoglutarate 5-dioxygenase 1: plod1a (113578186); procollagen-lysine,2-oxoglutarate 5-dioxygenase 2: plod2 (113582141); lysyl hydroxylase/galactosyltransferase/glucosyltransferase: 113568782.
* Procollagen 5-hydroxy-L-lysine <=> 5-(D-Galactosyloxy)-L-lysine-procollagen. UDP-alpha-D-galactose + Procollagen 5-hydroxy-L-lysine <=> UDP + 5-(D-Galactosyloxy)-L-lysine-procollagen (R03380, EC 2.4.1.50). Catalysed by collagen beta-1,O-galactosyltransferase: colgalt2a (113570079), cercam (113575937), colgalt1a (113581857), colgalt1b (113582846); lysyl hydroxylase/galactosyltransferase/glucosyltransferase: 113568782.
* L-Hydroxylysine <=> 5-Phosphooxy-L-lysine. GTP + L-Hydroxylysine <=> GDP + 5-Phosphooxy-L-lysine (R03378, EC 2.7.1.81). Catalysed by hydroxylysine kinase: hykk.2 (113575413).
* 5-Phosphooxy-L-lysine <=> L-2-Aminoadipate 6-semialdehyde. 5-Phosphooxy-L-lysine + H2O <=> L-2-Aminoadipate 6-semialdehyde + Ammonia + Orthophosphate (R10270, EC 4.2.3.134). Catalysed by 5-phosphonooxy-L-lysine phospho-lyase: phykpl (113579438).
* 1-(1-Alkenyl)-sn-glycero-3-phosphoethanolamine <=> sn-Glycero-3-phosphoethanolamine. 1-(1-Alkenyl)-sn-glycero-3-phosphoethanolamine + H2O <=> Aldehyde + sn-Glycero-3-phosphoethanolamine (R03415, EC 3.3.2.2). Catalysed by alkenylglycerophosphocholine hydrolase: tmem86a (113581324), 113589869.
* N6,N6,N6-Trimethyl-L-lysine <=> (3S)-3-Hydroxy-N6,N6,N6-trimethyl-L-lysine. N6,N6,N6-Trimethyl-L-lysine + 2-Oxoglutarate + Oxygen <=> (3S)-3-Hydroxy-N6,N6,N6-trimethyl-L-lysine + Succinate + CO2 (R03451, EC 1.14.11.8). Catalysed by trimethyllysine dioxygenase: tmlhe (113571246).
* 1D-myo-Inositol 3,4,5,6-tetrakisphosphate <=> 1D-myo-Inositol 1,3,4,5,6-pentakisphosphate. ATP + 1D-myo-Inositol 3,4,5,6-tetrakisphosphate <=> ADP + 1D-myo-Inositol 1,3,4,5,6-pentakisphosphate (R03479, EC 2.7.1.134). Catalysed by inositol-1,3,4-trisphosphate 5/6-kinase / inositol-tetrakisphosphate 1-kinase: itpk1a, itpk1b.
* Phylloquinone <=> Vitamin K1 epoxide. Phylloquinone + Oxidized dithiothreitol + H2O <=> Vitamin K1 epoxide + Dithiothreitol (R03511, EC 1.17.4.4). Catalysed by vitamin-K-epoxide reductase (warfarin-sensitive): vkorc1l1 (113577552), vkorc1 (113591952).
* Vitamin K1 epoxide <=> Phylloquinol. Gla protein + Vitamin K1 epoxide + H2O <=> Gla protein precursor + Phylloquinol + CO2 + Oxygen (R05144, EC 4.1.1.90). Catalysed by vitamin K-dependent gamma-carboxylase: ggcx (113575128).
* 2-Hydroxyglutarate <=> 2-Oxoglutarate. 2-Hydroxyglutarate + FAD <=> 2-Oxoglutarate + FADH2 (R03534, EC 1.1.99.2). Catalysed by 2-hydroxyglutarate dehydrogenase: l2hgdh (113577730).
* Carbamate <=> Carbamoyl phosphate. ATP + Carbamate <=> ADP + Carbamoyl phosphate (R01395, EC 6.3.5.5). Catalysed by carbamoyl-phosphate synthase / aspartate carbamoyltransferase / dihydroorotase: cad.
* L-Selenocysteine <=> L-Alanine + Hydrogen selenide. L-Selenocysteine + Reduced acceptor <=> Hydrogen selenide + L-Alanine + Acceptor (R03599, EC 4.4.1.16). Catalysed by selenocysteine lyase: scly (113575890).
* Hydrogen selenide <=> Selenophosphoric acid. ATP + Hydrogen selenide + H2O <=> AMP + Selenophosphoric acid + Orthophosphate (R03595, EC 2.7.9.3). Catalysed by selenide, water dikinase: sephs1 (113580512), sephs3 (113587972).
* Selenophosphoric acid <=> L-Selenocysteinyl-tRNA(Sec). O-Phosphoseryl-tRNA(Sec) + Selenophosphoric acid + H2O <=> L-Selenocysteinyl-tRNA(Sec) + 2 Orthophosphate (R08224, EC 2.9.1.2). Catalysed by O-phospho-L-seryl-tRNASec:L-selenocysteinyl-tRNA synthase: sepsecs (113577327).
* Linoleate <=> Phosphatidylcholine. Phosphatidylcholine + H2O <=> 1-Acyl-sn-glycero-3-phosphocholine + Linoleate (R07064, EC 3.1.1.4). Catalysed by secretory phospholipase A2: pla2g1b, pla2g12a, pla2g10, 113585184, pla2g12b, proca1, 113589082; phospholipase B1, membrane-associated: si:dkey-177p2.18, plb1; cytosolic phospholipase A2: 113568103, pla2g4ab, pla2g4f.1, pla2g4aa, 113588923, 113589461; calcium-independent phospholipase A2: pla2g6; HRAS-like suppressor 3: 113573352, 113585290, 113589683.
* Glutaminyl-tRNA <=> L-Glutamine. ATP + L-Glutamine + tRNA(Gln) <=> AMP + Diphosphate + Glutaminyl-tRNA (R03652, EC 6.1.1.18). Catalysed by glutaminyl-tRNA synthetase: qars1 (113584335).
* L-Dopachrome <=> 5,6-Dihydroxyindole-2-carboxylate (R03673, EC 5.3.3.12). Catalysed by dopachrome tautomerase: dct (113590857).
* 5,6-Dihydroxyindole-2-carboxylate <=> 5,6-Indolequinone-2-carboxylic acid. 2 5,6-Dihydroxyindole-2-carboxylate + Oxygen <=> 2 5,6-Indolequinone-2-carboxylic acid + 2 H2O (R08965, EC 1.14.18.-). Catalysed by tyrosinase-related protein 1: tyrp1 (113582223).
* 5,6-Dihydroxyindole <=> Indole-5,6-quinone. 2 5,6-Dihydroxyindole + Oxygen <=> 2 Indole-5,6-quinone + 2 H2O (R04884, EC 1.14.18.1). Catalysed by tyrosinase: tyr, 113581657.
* 2-Dehydro-3-deoxy-L-fuconate <=> L-Fuconate. L-Fuconate <=> 2-Dehydro-3-deoxy-L-fuconate + H2O (R03688, EC 4.2.1.68). Catalysed by L-fuconate dehydratase: enosf1 (113579318).
* Aminoacetone <=> Methylglyoxal. Aminoacetone + H2O + Oxygen <=> Methylglyoxal + Ammonia + Hydrogen peroxide (R02529, EC 1.4.3.21, 1.4.3.4). Catalysed by monoamine oxidase: maoa, si:ch211-127i16.2; primary-amine oxidase: 113580892.
* Linoleoyl-CoA <=> gamma-Linolenoyl-CoA. Linoleoyl-CoA + 2 Ferrocytochrome b5 + Oxygen + 2 H+ <=> gamma-Linolenoyl-CoA + 2 Ferricytochrome b5 + 2 H2O (R03814, EC 1.14.19.3). Catalysed by acyl-CoA 6-desaturase (Delta-6 desaturase): fads2 (113588191).
* Tryparedoxin <=> Tryparedoxin disulfide. 2'-Deoxyribonucleoside diphosphate + Tryparedoxin disulfide + H2O <=> Ribonucleoside diphosphate + Tryparedoxin (R08363, EC 1.17.4.1). Catalysed by ribonucleoside-diphosphate reductase subunit M1: rrm1; ribonucleoside-diphosphate reductase subunit M2: rrm2, rrm2b.
* Protein lysine <=> Protein N6-methyl-L-lysine. Protein lysine + S-Adenosyl-L-methionine <=> Protein N6-methyl-L-lysine + S-Adenosyl-L-homocysteine (R03875, EC 2.1.1.354, 2.1.1.355, 2.1.1.356, 2.1.1.357, 2.1.1.359, 2.1.1.360, 2.1.1.361, 2.1.1.364, 2.1.1.367, 2.1.1.370, 2.1.1.371, 2.1.1.60). Catalysed by [histone H3]-lysine9 N-methyltransferase (ecotropic virus integration site 1 protein): mecom (113568060); [histone H3]-lysine4 N-trimethyltransferase ASH1L: 113570594, ash1l (113572615); [histone H3]-lysine4 N-trimethyltransferase MLL1: kmt2a (113579441); [histone H3]-lysine4 N-trimethyltransferase MLL2: kmt2d (113584431); [histone H3]-lysine4 N-trimethyltransferase MLL3: kmt2cb (113570107), kmt2ca (113589795); [histone H3]-lysine4 N-trimethyltransferase MLL5: kmt2e (113569424); [histone H3]-lysine9 N-trimethyltransferase SUV39H: suv39h1a (113579097), suv39h1b (113581117); [histone H3]-lysine9 N-trimethyltransferase EHMT: ehmt1b (113573424), ehmt1a (113577937), ehmt2 (113590720); [histone H3]-lysine4 N-trimethyltransferase SETD1: setd1a (113580885), setd1bb (113588670), setd1ba (113589255); [histone H3]-lysine36 N-trimethyltransferase: setd2 (113570706); [histone H3]-lysine36 N-dimethyltransferase NSD2: nsd2 (113589677); [histone H3]-lysine4 N-dimethyltransferase / [histone H3]-lysine27 N-dimethyltransferase: nsd3 (113582471); [histone H3]-lysine4/36 N-trimethyltransferase SMYD: smyd1b (113571052), smyd3 (113571119), smyd2a (113583664), smyd1a (113583947), 113590783; [histone H3]-lysine79 N-trimethyltransferase: dot1l (113582386); [histone H4]-lysine20 N-methyltransferase SETD8: kmt5ab (113581614), kmt5aa (113584033); [histone H3]-lysine27 N-trimethyltransferase EZH2: ezh2 (113589064); [histone H3]-lysine4 N-methyltransferase: setd7 (113581529); [histone H3]-lysine9 N-trimethyltransferase PRDM2: prdm2a (113572095), prdm2b (113573081); [histone H3]-lysine36 N-dimethyltransferase SETMAR: setmar (113578936); [histone H3]-lysine4 N-trimethyltransferase MLL4: kmt2ba (113572597), kmt2bb (113586392); [histone H3]-lysine36 N-dimethyltransferase NSD1: nsd1b (113571257), nsd1a (113586032); [histone H3]-lysine27 N-trimethyltransferase EZH1: ezh1 (113590056); [histone H3]-lysine9 N-trimethyltransferase SETDB2: setdb2 (113576968); calmodulin-lysine N-methyltransferase: camkmt (113578380); [histone H4]-lysine20 N-methyltransferase PRDM6: prdm6 (113571045); [histone H3]-lysine4 N-trimethyltransferase PRDM7/9: 113567955, prdm9 (113574275); [histone H3]-lysine9 N-methyltransferase: prdm16 (113578193).
* Protein N6-methyl-L-lysine <=> Protein N6,N6-dimethyl-L-lysine. S-Adenosyl-L-methionine + Protein N6-methyl-L-lysine <=> S-Adenosyl-L-homocysteine + Protein N6,N6-dimethyl-L-lysine (R04866, EC 2.1.1.354, 2.1.1.355, 2.1.1.356, 2.1.1.357, 2.1.1.359, 2.1.1.360, 2.1.1.362, 2.1.1.370, 2.1.1.371, 2.1.1.60). Catalysed by [histone H3]-lysine4 N-trimethyltransferase ASH1L: 113570594, ash1l; [histone H3]-lysine4 N-trimethyltransferase MLL1: kmt2a; [histone H3]-lysine4 N-trimethyltransferase MLL2: kmt2d; [histone H3]-lysine4 N-trimethyltransferase MLL3: kmt2cb, kmt2ca; [histone H3]-lysine4 N-trimethyltransferase MLL5: kmt2e; [histone H3]-lysine9 N-trimethyltransferase SUV39H: suv39h1a, suv39h1b; [histone H3]-lysine9 N-trimethyltransferase EHMT: ehmt1b, ehmt1a, ehmt2; [histone H3]-lysine4 N-trimethyltransferase SETD1: setd1a, setd1bb, setd1ba; [histone H3]-lysine36 N-trimethyltransferase: setd2; [histone H3]-lysine36 N-dimethyltransferase NSD2: nsd2; [histone H3]-lysine4 N-dimethyltransferase / [histone H3]-lysine27 N-dimethyltransferase: nsd3; [histone H3]-lysine4/36 N-trimethyltransferase SMYD: smyd1b, smyd3, smyd2a, smyd1a, 113590783; [histone H3]-lysine79 N-trimethyltransferase: dot1l; [histone H4]-N-methyl-L-lysine20 N-methyltransferase: kmt5b (113573589), 113575774; [histone H3]-lysine27 N-trimethyltransferase EZH2: ezh2; [histone H3]-lysine9 N-trimethyltransferase PRDM2: prdm2a, prdm2b; [histone H3]-lysine36 N-dimethyltransferase SETMAR: setmar; [histone H3]-lysine4 N-trimethyltransferase MLL4: kmt2ba, kmt2bb; [histone H3]-lysine36 N-dimethyltransferase NSD1: nsd1b, nsd1a; [histone H3]-lysine27 N-trimethyltransferase EZH1: ezh1; [histone H3]-lysine9 N-trimethyltransferase SETDB2: setdb2; calmodulin-lysine N-methyltransferase: camkmt; [histone H3]-lysine4 N-trimethyltransferase PRDM7/9: 113567955, prdm9.
* Protein N6,N6-dimethyl-L-lysine <=> Protein N6,N6,N6-trimethyl-L-lysine. S-Adenosyl-L-methionine + Protein N6,N6-dimethyl-L-lysine <=> S-Adenosyl-L-homocysteine + Protein N6,N6,N6-trimethyl-L-lysine (R04867, EC 2.1.1.354, 2.1.1.355, 2.1.1.356, 2.1.1.359, 2.1.1.360, 2.1.1.366, 2.1.1.60). Catalysed by [histone H3]-lysine4 N-trimethyltransferase ASH1L: 113570594, ash1l; [histone H3]-lysine4 N-trimethyltransferase MLL1: kmt2a; [histone H3]-lysine4 N-trimethyltransferase MLL2: kmt2d; [histone H3]-lysine4 N-trimethyltransferase MLL3: kmt2cb, kmt2ca; [histone H3]-lysine4 N-trimethyltransferase MLL5: kmt2e; [histone H3]-lysine9 N-trimethyltransferase SUV39H: suv39h1a, suv39h1b; [histone H3]-lysine9 N-trimethyltransferase EHMT: ehmt1b, ehmt1a, ehmt2; [histone H3]-N6,N6-dimethyl-lysine9 N-methyltransferase: setdb1b (113570608), setdb1a (113572599); [histone H3]-lysine4 N-trimethyltransferase SETD1: setd1a, setd1bb, setd1ba; [histone H3]-lysine36 N-trimethyltransferase: setd2; [histone H3]-lysine36 N-dimethyltransferase NSD2: nsd2; [histone H3]-lysine4 N-dimethyltransferase / [histone H3]-lysine27 N-dimethyltransferase: nsd3; [histone H3]-lysine4/36 N-trimethyltransferase SMYD: smyd1b, smyd3, smyd2a, smyd1a, 113590783; [histone H3]-lysine79 N-trimethyltransferase: dot1l; [histone H3]-lysine27 N-trimethyltransferase EZH2: ezh2; [histone H3]-lysine9 N-trimethyltransferase PRDM2: prdm2a, prdm2b; [histone H3]-lysine4 N-trimethyltransferase MLL4: kmt2ba, kmt2bb; [histone H3]-lysine36 N-dimethyltransferase NSD1: nsd1b, nsd1a; [histone H3]-lysine27 N-trimethyltransferase EZH1: ezh1; [histone H3]-lysine9 N-trimethyltransferase SETDB2: setdb2; calmodulin-lysine N-methyltransferase: camkmt; [histone H3]-lysine4 N-trimethyltransferase PRDM7/9: 113567955, prdm9.
* Glutaminyl-tRNA <=> L-Glutamyl-tRNA(Gln). Glutaminyl-tRNA + L-Glutamate + Orthophosphate + ADP <=> L-Glutamyl-tRNA(Gln) + L-Glutamine + ATP + H2O (R03905, EC 6.3.5.7). Catalysed by aspartyl-tRNA(Asn)/glutamyl-tRNA(Gln) amidotransferase subunit A: qrsl1 (113589228); aspartyl-tRNA(Asn)/glutamyl-tRNA(Gln) amidotransferase subunit B: gatb (113582233); aspartyl-tRNA(Asn)/glutamyl-tRNA(Gln) amidotransferase subunit C: gatc (113588108).
* Chondroitin <=> Dermatan (R04104, EC 5.1.3.19). Catalysed by chondroitin-glucuronate 5-epimerase: dsela (113571973), dselb (113582402), dse (113590559).
* 3-Hydroxyisovaleryl-CoA <=> 3-Methylcrotonyl-CoA. 3-Hydroxyisovaleryl-CoA <=> 3-Methylcrotonyl-CoA + H2O (R04137, EC 4.2.1.17). Catalysed by enoyl-CoA hydratase: echs1; enoyl-CoA hydratase / 3-hydroxyacyl-CoA dehydrogenase / 3,2-trans-enoyl-CoA isomerase: ehhadh; enoyl-CoA hydratase / long-chain 3-hydroxyacyl-CoA dehydrogenase: 113586544, 113586545, hadhaa.
* 2-Acyl-1-alkyl-sn-glycero-3-phosphate <=> 1-Alkyl-2-acylglycerol. 2-Acyl-1-alkyl-sn-glycero-3-phosphate + H2O <=> 1-Alkyl-2-acylglycerol + Orthophosphate (R04162, EC 3.1.3.4). Catalysed by phospholipid phosphatase: plpp1b, plpp2a, plpp2b, ppap2d, plpp3, plpp1a.
* Globoside <=> alpha-D-Galactosyl-(1->4)-beta-D-galactosyl-(1->4)-beta-D-glucosyl-(1<->1)-ceramide. alpha-D-Galactosyl-(1->4)-beta-D-galactosyl-(1->4)-beta-D-glucosyl-(1<->1)-ceramide + N-Acetyl-D-galactosamine <=> Globoside + H2O (R04184, EC 3.2.1.52). Catalysed by hexosaminidase: hexa, hexb.
* (2S,3S)-3-Hydroxy-2-methylbutanoyl-CoA <=> 2-Methylacetoacetyl-CoA. (2S,3S)-3-Hydroxy-2-methylbutanoyl-CoA + NAD+ <=> 2-Methylacetoacetyl-CoA + NADH + H+ (R04203, EC 1.1.1.178, 1.1.1.35). Catalysed by 3-hydroxyacyl-CoA dehydrogenase: hadh; enoyl-CoA hydratase / 3-hydroxyacyl-CoA dehydrogenase / 3,2-trans-enoyl-CoA isomerase: ehhadh; 3-hydroxyacyl-CoA dehydrogenase / 3-hydroxy-2-methylbutyryl-CoA dehydrogenase: hsd17b10 (113575440).
* (2S,3S)-3-Hydroxy-2-methylbutanoyl-CoA <=> 2-Methylbut-2-enoyl-CoA. (2S,3S)-3-Hydroxy-2-methylbutanoyl-CoA <=> 2-Methylbut-2-enoyl-CoA + H2O (R04204, EC 4.2.1.17). Catalysed by enoyl-CoA hydratase: echs1; enoyl-CoA hydratase / 3-hydroxyacyl-CoA dehydrogenase / 3,2-trans-enoyl-CoA isomerase: ehhadh; enoyl-CoA hydratase / long-chain 3-hydroxyacyl-CoA dehydrogenase: 113586544, 113586545, hadhaa.
* 2-Methylbut-2-enoyl-CoA <=> (S)-2-Methylbutanoyl-CoA. (S)-2-Methylbutanoyl-CoA + Acceptor <=> 2-Methylbut-2-enoyl-CoA + Reduced acceptor (R03172, EC 1.3.8.1, 1.3.8.5, 1.3.8.7). Catalysed by butyryl-CoA dehydrogenase: acads; acyl-CoA dehydrogenase: acadm; short-chain 2-methylacyl-CoA dehydrogenase: acadsb.
* 2-Aminoethylphosphonate <=> CMP-2-aminoethylphosphonate. CTP + 2-Aminoethylphosphonate <=> Diphosphate + CMP-2-aminoethylphosphonate (R04247, EC 2.7.7.14). Catalysed by ethanolamine-phosphate cytidylyltransferase: 113575306, pcyt2.
* CMP-2-aminoethylphosphonate <=> Diacylglyceryl-2-aminoethylphosphonate. CMP-2-aminoethylphosphonate + 1,2-Diacyl-sn-glycerol <=> CMP + Diacylglyceryl-2-aminoethylphosphonate (R04920, EC 2.7.8.1). Catalysed by ethanolaminephosphotransferase: selenoi; choline/ethanolamine phosphotransferase: cept1b, cept1a.
* trans-3-Hydroxy-L-proline <=> 1-Pyrroline-2-carboxylate. trans-3-Hydroxy-L-proline <=> 1-Pyrroline-2-carboxylate + H2O (R04374, EC 4.2.1.77). Catalysed by trans-L-3-hydroxyproline dehydratase: l3hypdh (113568740).
* 1-(1-Alkenyl)-sn-glycero-3-phosphoethanolamine <=> O-1-Alk-1-enyl-2-acyl-sn-glycero-3-phosphoethanolamine. Acyl-CoA + 1-(1-Alkenyl)-sn-glycero-3-phosphoethanolamine <=> CoA + O-1-Alk-1-enyl-2-acyl-sn-glycero-3-phosphoethanolamine (R04413, EC 2.3.1.121). Catalysed by lysophospholipid acyltransferase: lpcat4.
* O-1-Alk-1-enyl-2-acyl-sn-glycero-3-phosphoethanolamine <=> 1-Alkyl-2-acylglycerophosphoethanolamine. 1-Alkyl-2-acylglycerophosphoethanolamine + 2 Ferrocytochrome b5 + Oxygen + 2 H+ <=> O-1-Alk-1-enyl-2-acyl-sn-glycero-3-phosphoethanolamine + 2 Ferricytochrome b5 + 2 H2O (R04571, EC 1.14.19.77). Catalysed by plasmanylethanolamine desaturase: peds1a (113589790), peds1b (113591012).
* O-1-Alk-1-enyl-2-acyl-sn-glycero-3-phosphoethanolamine <=> 1-Alkenyl-2-acylglycerol. O-1-Alk-1-enyl-2-acyl-sn-glycero-3-phosphoethanolamine + CMP <=> 1-Alkenyl-2-acylglycerol + CDP-ethanolamine (R07384, EC 2.7.8.1). Catalysed by ethanolaminephosphotransferase: selenoi; choline/ethanolamine phosphotransferase: cept1b, cept1a.
* O-1-Alk-1-enyl-2-acyl-sn-glycero-3-phosphoethanolamine <=> 2-Acyl-1-(1-alkenyl)-sn-glycero-3-phosphate. O-1-Alk-1-enyl-2-acyl-sn-glycero-3-phosphoethanolamine + H2O <=> 2-Acyl-1-(1-alkenyl)-sn-glycero-3-phosphate + Ethanolamine (R07385, EC 3.1.4.4). Catalysed by phospholipase D1/2: si:ch211-168k14.2, pld1b, pld1a, pld2; phospholipase D3/4: pld4, pld3.
* Phosphatidylinositol-3,4,5-trisphosphate <=> 1-Phosphatidyl-D-myo-inositol 4,5-bisphosphate. Phosphatidylinositol-3,4,5-trisphosphate + H2O <=> 1-Phosphatidyl-D-myo-inositol 4,5-bisphosphate + Orthophosphate (R04513, EC 3.1.3.67). Catalysed by phosphatidylinositol-3,4,5-trisphosphate 3-phosphatase and dual-specificity protein phosphatase PTEN: ptenb, ptena.
* Phosphatidylinositol-3,4,5-trisphosphate <=> 1-Phosphatidyl-D-myo-inositol 4,5-bisphosphate. ATP + 1-Phosphatidyl-D-myo-inositol 4,5-bisphosphate <=> ADP + Phosphatidylinositol-3,4,5-trisphosphate (R04545, EC 2.7.1.153). Catalysed by phosphatidylinositol-4,5-bisphosphate 3-kinase catalytic subunit alpha/beta/delta: pik3ca (113568728), pik3cd (113581289), pik3cb (113584997); phosphatidylinositol-4,5-bisphosphate 3-kinase catalytic subunit gamma: si:rp71-17i16.5 (113570029), pik3cg (113575802).
* D-Galactosyl-N-acetyl-D-galactosaminyl-(N-acetylneuraminyl)-D-galactosyl-D-glucosylceramide <=> N-Acetyl-D-galactosaminyl-(N-acetylneuraminyl)-D-galactosyl-D-glucosylceramide. D-Galactosyl-N-acetyl-D-galactosaminyl-(N-acetylneuraminyl)-D-galactosyl-D-glucosylceramide + H2O <=> N-Acetyl-D-galactosaminyl-(N-acetylneuraminyl)-D-galactosyl-D-glucosylceramide + D-Galactose (R04633, EC 3.2.1.23). Catalysed by beta-galactosidase: glb1.
* N-Acetyl-D-galactosaminyl-(N-acetylneuraminyl)-D-galactosyl-D-glucosylceramide <=> GM3. N-Acetyl-D-galactosaminyl-(N-acetylneuraminyl)-D-galactosyl-D-glucosylceramide + H2O <=> GM3 + N-Acetyl-D-galactosamine (R04586, EC 3.2.1.52). Catalysed by hexosaminidase: hexa, hexb.
* GM3 <=> Lactosylceramide. Lactosylceramide + N-Acetylneuraminate <=> GM3 + H2O (R03491, EC 3.2.1.18). Catalysed by sialidase-1: neu1, 113583410; sialidase-2/3/4: neu3.1, neu4.
* 17alpha,21-Dihydroxy-5beta-pregnane-3,11,20-trione <=> Cortisone. 17alpha,21-Dihydroxy-5beta-pregnane-3,11,20-trione + NADP+ <=> Cortisone + NADPH + H+ (R02893, EC 1.3.1.3). Catalysed by 3-oxo-5-beta-steroid 4-dehydrogenase: akr1d1.
* Dihydrocortisol <=> Cortisol. Dihydrocortisol + NADP+ <=> Cortisol + NADPH + H+ (R02841, EC 1.3.1.3). Catalysed by 3-oxo-5-beta-steroid 4-dehydrogenase: akr1d1.
* 21-Deoxycortisol <=> 11beta-Hydroxyprogesterone. 21-Deoxycortisol + [Oxidized NADPH---hemoprotein reductase] + H2O <=> 11beta-Hydroxyprogesterone + [Reduced NADPH---hemoprotein reductase] + Oxygen (R04852, EC 1.14.14.19). Catalysed by steroid 17alpha-monooxygenase / 17alpha-hydroxyprogesterone deacetylase: cyp17a2, cyp17a1.
* 5-Hydroxyindoleacetaldehyde <=> 5-Hydroxyindoleacetate. 5-Hydroxyindoleacetaldehyde + NAD+ + H2O <=> 5-Hydroxyindoleacetate + H+ + NADH (R04903, EC 1.2.1.3). Catalysed by aldehyde dehydrogenase (NAD+): 113569715, aldh3a2a, aldh16a1, aldh3a2b, aldh2; aldehyde dehydrogenase family 9 member A1: aldh9a1b, aldh9a1a.1; aldehyde dehydrogenase family 7 member A1: aldh7a1.
* 5-Hydroxyindoleacetaldehyde <=> 5-Hydroxyindoleacetate. 5-Hydroxyindoleacetaldehyde + Oxygen + H2O <=> 5-Hydroxyindoleacetate + Hydrogen peroxide (R04904, EC 1.2.3.1). Catalysed by aldehyde oxidase: aox6.
* 5-Hydroxykynurenamine <=> 4,6-Dihydroxyquinoline. 5-Hydroxykynurenamine + H2O + Oxygen <=> 4,6-Dihydroxyquinoline + Ammonia + Hydrogen peroxide + H2O (R04908, EC 1.4.3.4). Catalysed by monoamine oxidase: maoa, si:ch211-127i16.2.
* 5-Hydroxykynurenamine <=> 5-Hydroxykynurenine. 5-Hydroxykynurenamine + CO2 <=> 5-Hydroxykynurenine (R04909, EC 4.1.1.28). Catalysed by aromatic-L-amino-acid/L-tryptophan decarboxylase: ddc.
* Se-Methyl-L-selenocysteine <=> Methaneselenol. Se-Methyl-L-selenocysteine + H2O <=> Pyruvate + Ammonia + Methaneselenol (R09366, EC 4.4.1.1, 4.4.1.13). Catalysed by kynurenine---oxoglutarate transaminase / cysteine-S-conjugate beta-lyase / glutamine---phenylpyruvate transaminase: kyat1, kyat3; cystathionine gamma-lyase: cth.
* L-Selenocystathionine <=> Selenohomocysteine. L-Selenocystathionine + H2O <=> Selenohomocysteine + Ammonia + Pyruvate (R04941, EC 4.4.1.13). Catalysed by kynurenine---oxoglutarate transaminase / cysteine-S-conjugate beta-lyase / glutamine---phenylpyruvate transaminase: kyat1, kyat3.
* Selenohomocysteine <=> L-Selenomethionine. Selenohomocysteine + 5-Methyltetrahydropteroyltri-L-glutamate <=> L-Selenomethionine + Tetrahydropteroyltri-L-glutamate (R09365, EC 2.1.1.13). Catalysed by 5-methyltetrahydrofolate--homocysteine methyltransferase: mtr.
* L-Selenomethionine <=> Methaneselenol. L-Selenomethionine + H2O <=> Methaneselenol + Ammonia + 2-Oxobutanoate (R04770, EC 4.4.1.1). Catalysed by cystathionine gamma-lyase: cth.
* L-Selenomethionine <=> Selenomethionyl-tRNA(Met). ATP + L-Selenomethionine + tRNA(Met) <=> AMP + Diphosphate + Selenomethionyl-tRNA(Met) (R04773, EC 6.1.1.10). Catalysed by methionyl-tRNA synthetase: mars2 (113575552), mars1 (113578010).
* D-Urobilinogen <=> Bilirubin beta-diglucuronide. Bilirubin beta-diglucuronide + 2 H2O + 3 Reduced acceptor <=> D-Urobilinogen + 2 D-Glucuronate + 3 Acceptor (R04979, EC 3.2.1.31). Catalysed by beta-glucuronidase: gusb.
* GA1 <=> GA2. GA1 + H2O <=> GA2 + D-Galactose (R05112, EC 3.2.1.23). Catalysed by beta-galactosidase: glb1.
* GA2 <=> Lactosylceramide. GA2 + H2O <=> Lactosylceramide + N-Acetyl-D-galactosamine (R03492, EC 3.2.1.52). Catalysed by hexosaminidase: hexa, hexb.
* trans-3-Chloroacrylic acid <=> trans-3-Chloroallyl aldehyde. trans-3-Chloroallyl aldehyde + H2O <=> trans-3-Chloroacrylic acid + 2 H+ (R05237, EC 1.2.1.3). Catalysed by aldehyde dehydrogenase (NAD+): 113569715, aldh3a2a, aldh16a1, aldh3a2b, aldh2.
* trans-3-Chloroallyl aldehyde <=> trans-3-Chloro-2-propene-1-ol. trans-3-Chloro-2-propene-1-ol + NAD+ <=> trans-3-Chloroallyl aldehyde + NADH + H+ (R05233, EC 1.1.1.1). Catalysed by S-(hydroxymethyl)glutathione dehydrogenase / alcohol dehydrogenase: adh5, 113582446, 113589673, 113589678, 113589686.
* cis-3-Chloroacrylic acid <=> cis-3-Chloroallyl aldehyde. cis-3-Chloroallyl aldehyde + H2O <=> cis-3-Chloroacrylic acid + 2 H+ (R05238, EC 1.2.1.3). Catalysed by aldehyde dehydrogenase (NAD+): 113569715, aldh3a2a, aldh16a1, aldh3a2b, aldh2.
* cis-3-Chloroallyl aldehyde <=> cis-3-Chloro-2-propene-1-ol. cis-3-Chloro-2-propene-1-ol + NAD+ <=> cis-3-Chloroallyl aldehyde + NADH + H+ (R05234, EC 1.1.1.1). Catalysed by S-(hydroxymethyl)glutathione dehydrogenase / alcohol dehydrogenase: adh5, 113582446, 113589673, 113589678, 113589686.
* Chloroacetic acid <=> Chloroacetaldehyde. Chloroacetaldehyde + NAD+ + H2O <=> Chloroacetic acid + NADH + H+ (R05286, EC 1.2.1.3). Catalysed by aldehyde dehydrogenase (NAD+): 113569715, aldh3a2a, aldh16a1, aldh3a2b, aldh2.
* cis-2-Chloro-4-carboxymethylenebut-2-en-1,4-olide <=> 2-Chloromaleylacetate. cis-2-Chloro-4-carboxymethylenebut-2-en-1,4-olide + H2O <=> 2-Chloromaleylacetate (R05511, EC 3.1.1.45). Catalysed by carboxymethylenebutenolidase: cmbl.
* Reduced riboflavin <=> Riboflavin. Reduced riboflavin + NADP+ <=> Riboflavin + NADPH + H+ (R05707, EC 1.5.1.30). Catalysed by biliverdin reductase / flavin reductase: blvrb.
* 1-Phosphatidyl-1D-myo-inositol 3,5-bisphosphate <=> 1-Phosphatidyl-1D-myo-inositol 3-phosphate. ATP + 1-Phosphatidyl-1D-myo-inositol 3-phosphate <=> ADP + 1-Phosphatidyl-1D-myo-inositol 3,5-bisphosphate (R05802, EC 2.7.1.150). Catalysed by 1-phosphatidylinositol-3-phosphate 5-kinase: pikfyve (113572052).
* Sialyl-Tn antigen <=> Tn antigen. CMP-N-acetylneuraminate + Tn antigen <=> CMP + Sialyl-Tn antigen (R05911, EC 2.4.3.3). Catalysed by alpha-N-acetylgalactosaminide alpha-2,6-sialyltransferase (sialyltransferase 7A): 113572794, 113582980.
* GT1aalpha <=> GD1a. CMP-N-acetylneuraminate + GD1a <=> CMP + GT1aalpha (R05945). Catalysed by N-acetylgalactosaminide alpha-2,6-sialyltransferase (sialyltransferase 7F): st6galnac6 (113590038).
* GQ1balpha <=> GT1b. CMP-N-acetylneuraminate + GT1b <=> CMP + GQ1balpha (R05951). Catalysed by N-acetylgalactosaminide alpha-2,6-sialyltransferase (sialyltransferase 7F): st6galnac6.
* GD1a <=> GM1b. CMP-N-acetylneuraminate + GM1b <=> CMP + GD1a (R05959, EC 2.4.3.7). Catalysed by N-acetylgalactosaminide alpha-2,6-sialyltransferase (sialyltransferase 7C): st6galnac3; N-acetylgalactosaminide alpha-2,6-sialyltransferase (sialyltransferase 7D): st6galnac4; N-acetylgalactosaminide alpha-2,6-sialyltransferase (sialyltransferase 7E): st6galnac5a (113570068), st6galnac5b (113586861); N-acetylgalactosaminide alpha-2,6-sialyltransferase (sialyltransferase 7F): st6galnac6.
* Forssman antigen <=> Globoside. UDP-N-acetyl-D-galactosamine + Globoside <=> UDP + Forssman antigen (R05965, EC 2.4.1.88). Catalysed by globoside alpha-N-acetylgalactosaminyltransferase: 113567823, 113567860, 113569052, 113569053, 113569272, 113583525, abo.
* Forssman antigen <=> Globoside. H2O + Forssman antigen <=> N-Acetyl-D-galactosamine + Globoside (R05966, EC 3.2.1.49). Catalysed by alpha-N-acetylgalactosaminidase: naga (113578116).
* Sialyl-3-paragloboside <=> IV3NeuAc,III3Fuc-nLc4Cer. GDP-L-fucose + Sialyl-3-paragloboside <=> GDP + IV3NeuAc,III3Fuc-nLc4Cer (R06075, EC 2.4.1.-). Catalysed by galactoside alpha-1,3-fucosyltransferase 4: 113578972; galactoside alpha-1,3-fucosyltransferase 7: fut7 (113573456).
* Type IA glycolipid <=> IV2Fuc-Lc4Cer. UDP-N-acetyl-D-galactosamine + IV2Fuc-Lc4Cer <=> UDP + Type IA glycolipid (R06167, EC 2.4.1.40). Catalysed by histo-blood group ABO system transferase: 113569626, 113583526.
* L-Allothreonine <=> Glycine. L-Allothreonine <=> Glycine + Acetaldehyde (R06171, EC 4.1.2.48). Catalysed by threonine aldolase: tha1.
* Type II A antigen <=> IV2Fuc-nLc4Cer. UDP-N-acetyl-D-galactosamine + IV2Fuc-nLc4Cer <=> UDP + Type II A antigen (R06187, EC 2.4.1.40). Catalysed by histo-blood group ABO system transferase: 113569626, 113583526.
* Type IIIH glycolipid <=> Type IIIA glycolipid. UDP-N-acetyl-D-galactosamine + Type IIIH glycolipid <=> UDP + Type IIIA glycolipid (R06197, EC 2.4.1.40). Catalysed by histo-blood group ABO system transferase: 113569626, 113583526.
* 20-HETE <=> Arachidonate. Arachidonate + [Reduced NADPH---hemoprotein reductase] + Oxygen <=> 20-HETE + [Oxidized NADPH---hemoprotein reductase] + H2O (R07041, EC 1.14.14.80). Catalysed by long-chain fatty acid omega-monooxygenase: cyp2u1 (113591288).
* 11H-14,15-EETA <=> 15(S)-HPETE. 15(S)-HPETE <=> 11H-14,15-EETA (R07043, EC 1.14.14.1). Catalysed by cytochrome P450 family 2 subfamily J: 113568096, 113586377.
* 15(S)-HPETE <=> Arachidonate. Arachidonate + Oxygen <=> 15(S)-HPETE (R01593, EC 1.13.11.33). Catalysed by arachidonate 15-lipoxygenase (second type) / 8-lipoxygenase (S-type): zgc:152891.
* 15(S)-HPETE <=> (15S)-15-Hydroxy-5,8,11-cis-13-trans-eicosatetraenoate. 2 Glutathione + 15(S)-HPETE <=> Glutathione disulfide + (15S)-15-Hydroxy-5,8,11-cis-13-trans-eicosatetraenoate + H2O (R07035, EC 1.11.1.12). Catalysed by phospholipid-hydroperoxide glutathione peroxidase: gpx4b.
* 15(S)-HPETE <=> 15H-11,12-EETA (R07042, EC 1.14.14.1). Catalysed by cytochrome P450 family 2 subfamily J: 113568096, 113586377.
